SRR9220542.asm1 (Gibbons-Lab/2021_microbiome_course_data): Nicotinate and nicotinamide metabolism
Organism: an organism or community that the file does not name
3 reactions and 2 genes.
The model file names no subsystems; reactions are grouped by the subsystem or pathway that their identifiers have in BiGG, VMH, KEGG or MetaCyc, so a group may be only a fragment of its pathway.

1. L-aspartate oxidase (ASPO2), EC 1.4.1.21
   L-Aspartate + Nicotinamide adenine dinucleotide -> 2 H+ + Iminoaspartate + Nicotinamide adenine dinucleotide - reduced  (cytosol)
   Genes: k141_285_55
   Rhea 42440, 42441; KEGG R07410; MetaNetX MNXR96089

2. L-aspartate oxidase (ASPO2y), EC 1.4.1.21
   L-Aspartate + Nicotinamide adenine dinucleotide phosphate -> 2 H+ + Iminoaspartate + Nicotinamide adenine dinucleotide phosphate - reduced  (cytosol)
   Genes: k141_285_55
   Rhea 42444, 42445; KEGG R07407; MetaNetX MNXR96090

3. NAPRTase (rev) (NAPRT), EC 2.4.2.11
   H+ + Nicotinate + 5-Phospho-alpha-D-ribose 1-diphosphate <-> Nicotinate D-ribonucleotide + Diphosphate  (cytosol)
   Genes: k141_19_23
   Rhea 13393, 13394; MetaNetX MNXR101910

Genes: k141_285_55, k141_19_23